# 2-Acyl-sn-glycero-3-phosphoglycerol (N-C16:1) metabolism (SMP0700130)

Organism: Grimontia hollisae
Category: Metabolite Pathway / Metabolic
Propagated by homology from SMP0653539

## Description
The metabolism of 1-Acyl-sn-glycero-3-phosphoethanolamine compounds represents a tightly coordinated sequence of biosynthetic and degradative processes that connect lipid metabolism with central carbon pathways such as glycolysis. The pathway typically begins with the formation of glycerol 3-phosphate, generated through the NADPH-dependent reduction of dihydroxyacetone phosphate (DHAP) by glycerol-3-phosphate dehydrogenase, linking the lipid pathway to glycolytic intermediates. This glycerol 3-phosphate then serves as a foundational scaffold for phospholipid biosynthesis. In the first acylation step, glycerol-3-phosphate acyltransferase transfers an acyl group from a corresponding acyl-CoA (such as lauroyl-, myristoyl-, or palmitoyl-CoA) to the sn-1 position, producing a lysophosphatidic acid (LysoPA) species. A second acyl chain, typically unsaturated, is added at the sn-2 position by 1-acylglycerol-3-phosphate O-acyltransferase, forming a fully acylated phosphatidic acid (PA). This PA is then activated by CDP-diglyceride synthetase using cytidine triphosphate (CTP) to yield CDP-diacylglycerol (CDP-DG), a key intermediate in the biosynthesis of phospholipids. Through the action of phosphatidylserine synthase, L-serine is incorporated to form phosphatidylserine (PS), which is subsequently decarboxylated by phosphatidylserine decarboxylase to produce phosphatidylethanolamine (PE). This PE can then undergo N-acylation of its ethanolamine headgroup, catalyzed by phospholipase A1, which transfers an additional acyl group (often saturated) from an acyl-CoA to form 1-Acyl-sn-glycero-3-phosphoethanolamine (N-acyl-PE). At this point, the N-acyl-PE molecule may function as a membrane-associated signaling or structural lipid. However, it can also be routed back into central metabolism. Glycerophosphoryl diester phosphodiesterase hydrolyzes the compound to yield 1-acyl-sn-glycerol 3-phosphate, ethanolamine, and a proton. The liberated ethanolamine is further catabolized by ethanolamine ammonia-lyase, which converts it into acetaldehyde and ammonia. Acetaldehyde is then oxidized by acetaldehyde dehydrogenase in the presence of NAD⁺ and Coenzyme A to form acetyl-CoA, a core metabolic intermediate that feeds directly into the TCA cycle or glycolysis via the acetyl-CoA.